Cardiolipin Biosynthesis CL(20:4(5Z,8Z,11Z,14Z)/22:6(4Z,7Z,10Z,13Z,16Z,19Z)/22:6(4Z,7Z,10Z,13Z,16Z,19Z)/16:1(9Z)) (SMP0072221, PW073237)

Organism: Mus musculus
Category: Metabolic

Summary
Cardiolipin (CL) is an important component of the inner mitochondrial membrane where it constitutes about 20% of the total lipid composition. It is essential for the optimal function of numerous enzymes that are involved in mitochondrial energy metabolism (Wikipedia). Cardiolipin biosynthesis occurs mainly in the mitochondria, but there also exists an alternative synthesis route for CDP-diacylglycerol that takes place in the endoplasmic reticulum. This second route may supplement this pathway. All membrane-localized enzymes are coloured dark green in the image. First, dihydroxyacetone phosphate (or glycerone phosphate) from glycolysis is used by the cytosolic enzyme glycerol-3-phosphate dehydrogenase [NAD(+)] to synthesize sn-glycerol 3-phosphate. Second, the mitochondrial outer membrane enzyme glycerol-3-phosphate acyltransferase esterifies an acyl-group to the sn-1 position of sn-glycerol 3-phosphate to form 1-acyl-sn-glycerol 3-phosphate (lysophosphatidic acid or LPA). Third, the enzyme 1-acyl-sn-glycerol-3-phosphate acyltransferase converts LPA into phosphatidic acid (PA or 1,2-diacyl-sn-glycerol 3-phosphate) by esterifying an acyl-group to the sn-2 position of the glycerol backbone. PA is then transferred to the inner mitochondrial membrane to continue cardiolipin synthesis. Fourth, magnesium-dependent phosphatidate cytidylyltransferase catalyzes the conversion of PA into CDP-diacylglycerol. Fifth, CDP-diacylglycerol--glycerol-3-phosphate 3-phosphatidyltransferase synthesizes phosphatidylglycerophosphate (PGP). Sixth, phosphatidylglycerophosphatase and protein-tyrosine phosphatase dephosphorylates PGP to form phosphatidylglycerol (PG). Last, cardiolipin synthase catalyzes the synthesis of cardiolipin by transferring a phosphatidyl group from a second CDP-diacylglycerol to PG. It requires a divalent metal cation cofactor.

Reactions and transport
1. NADH + Dihydroxyacetone phosphate + Hydrogen Ion => NAD + Glycerol 3-phosphate; enzyme: Glycerol-3-phosphate dehydrogenase [NAD(+)], cytoplasmic (Gpd1)
2. Arachidonyl-CoA + Glycerol 3-phosphate => Coenzyme A + LPA(20:4(5Z,8Z,11Z,14Z)/0:0); enzyme: Glycerol-3-phosphate acyltransferase 1, mitochondrial (Gpam)
3. Docosahexaenoyl-CoA + LPA(20:4(5Z,8Z,11Z,14Z)/0:0) => Coenzyme A + PA(20:4(5Z,8Z,11Z,14Z)/22:6(4Z,7Z,10Z,13Z,16Z,19Z)); enzyme: 1-acyl-sn-glycerol-3-phosphate acyltransferase epsilon (Agpat5)
4. Transport: PA(20:4(5Z,8Z,11Z,14Z)/22:6(4Z,7Z,10Z,13Z,16Z,19Z)) [Mitochondrial Outer Membrane] => PA(20:4(5Z,8Z,11Z,14Z)/22:6(4Z,7Z,10Z,13Z,16Z,19Z)) [Mitochondrial Inner Membrane]
5. Cytidine triphosphate + PA(20:4(5Z,8Z,11Z,14Z)/22:6(4Z,7Z,10Z,13Z,16Z,19Z)) => CDP-DG(20:4(5Z,8Z,11Z,14Z)/22:6(4Z,7Z,10Z,13Z,16Z,19Z)) + Pyrophosphate; enzyme: Phosphatidate cytidylyltransferase 2 (Cds2); EC 2.7.7.41
6. CDP-DG(20:4(5Z,8Z,11Z,14Z)/22:6(4Z,7Z,10Z,13Z,16Z,19Z)) + Glycerol 3-phosphate => PGP(20:4(5Z,8Z,11Z,14Z)/22:6(4Z,7Z,10Z,13Z,16Z,19Z)) + Cytidine monophosphate; enzyme: CDP-diacylglycerol--glycerol-3-phosphate 3-phosphatidyltransferase, mitochondrial (Pgs1); EC 2.7.8.5
7. PGP(20:4(5Z,8Z,11Z,14Z)/22:6(4Z,7Z,10Z,13Z,16Z,19Z)) + Water => PG(20:4(5Z,8Z,11Z,14Z)/22:6(4Z,7Z,10Z,13Z,16Z,19Z)) + Phosphate; enzyme: Phosphatidylglycerophosphatase and protein-tyrosine phosphatase 1 (Ptpmt1)
8. PG(20:4(5Z,8Z,11Z,14Z)/22:6(4Z,7Z,10Z,13Z,16Z,19Z)) + CDP-DG(22:6(4Z,7Z,10Z,13Z,16Z,19Z)/16:1(9Z)) => Cytidine monophosphate + CL(20:4(5Z,8Z,11Z,14Z)/22:6(4Z,7Z,10Z,13Z,16Z,19Z)/22:6(4Z,7Z,10Z,13Z,16Z,19Z)/16:1(9Z)); enzyme: Cardiolipin synthase (CMP-forming) (Crls1)

Linked pathways
Glycolysis via Dihydroxyacetone phosphate

Proteins
Glycerol-3-phosphate acyltransferase 1, mitochondrial (Gpam, Q61586); Phosphatidylglycerophosphatase and protein-tyrosine phosphatase 1 (Ptpmt1, Q66GT5); CDP-diacylglycerol--glycerol-3-phosphate 3-phosphatidyltransferase, mitochondrial (Pgs1, Q8BHF7); Phosphatidate cytidylyltransferase 2 (Cds2, Q99L43); 1-acyl-sn-glycerol-3-phosphate acyltransferase epsilon (Agpat5, Q9D1E8); Cardiolipin synthase (CMP-forming) (Crls1, Q80ZM8); Glycerol-3-phosphate dehydrogenase [NAD(+)], cytoplasmic (Gpd1, P13707)

Metabolites
Arachidonyl-CoA; CDP-DG(20:4(5Z,8Z,11Z,14Z)/22:6(4Z,7Z,10Z,13Z,16Z,19Z)); CDP-DG(22:6(4Z,7Z,10Z,13Z,16Z,19Z)/16:1(9Z)); CL(20:4(5Z,8Z,11Z,14Z)/22:6(4Z,7Z,10Z,13Z,16Z,19Z)/22:6(4Z,7Z,10Z,13Z,16Z,19Z)/16:1(9Z)); Coenzyme A; Cytidine monophosphate; Cytidine triphosphate; Dihydroxyacetone phosphate; Docosahexaenoyl-CoA; Glycerol 3-phosphate; Hydrogen Ion; LPA(20:4(5Z,8Z,11Z,14Z)/0:0); NAD; NADH; PA(20:4(5Z,8Z,11Z,14Z)/22:6(4Z,7Z,10Z,13Z,16Z,19Z)); PG(20:4(5Z,8Z,11Z,14Z)/22:6(4Z,7Z,10Z,13Z,16Z,19Z)); PGP(20:4(5Z,8Z,11Z,14Z)/22:6(4Z,7Z,10Z,13Z,16Z,19Z)); Phosphate; Pyrophosphate; Water